Glycine, serine, alanine, and threonine metabolism in Helicobacter pylori 908
Subsystem of AGORA2 Helicobacter pylori 908, a genome-scale metabolic model of Helicobacter pylori 908, version 2.01. It holds 15 reactions and 23 genes.
Reactions are grouped by the subsystem they have in other AGORA2 strains.

- O-Acetyl-L-serine + Pyrazole <=> Acetate + beta-Pyrazol-1-ylalanine + H+ in the cytoplasm. O3-acetyl-L-serine:pyrazole 1-(2-amino-2-carboxyethyl)transferase, encoded by WP_000858345.1.
- L-2-amino-3-oxobutanoic acid + H+ => ammonioacetone + CO2 in the cytoplasm. L-2-amino-3-oxobutanoate decarboxylation (spontaneous) (EC 1.1.1.381), encoded by HP908_RS03050 or WP_000690611.1.
- L-aspartate + ATP => 4-Phospho-L-aspartate + ADP in the cytoplasm. aspartate kinase, irreversible, encoded by HP908_RS05800.
- L-Aspartate 4-semialdehyde + NADP+ + phosphate <=> 4-Phospho-L-aspartate + H+ + NADPH in the cytoplasm. aspartate-semialdehyde dehydrogenase (EC 1.2.1.11), encoded by HP908_RS05585 or WP_000860967.1 or HP908_RS05585 or WP_000860967.1.
- Choline + NAD+ => betaine aldehyde + H+ + NADH in the cytoplasm. choline dehydrogenase (EC 1.1.1.-, 1.1.1.1), encoded by HP908_RS05150 or HP908_RS07195.
- L-homoserine + NAD+ <=> L-Aspartate 4-semialdehyde + H+ + NADH in the cytoplasm. homoserine dehydrogenase (NADH) (EC 1.1.1.3), encoded by WP_000746739.1 or HP908_RS03915 or HP908_RS03915 or WP_000746739.1.
- L-homoserine + NADP+ <=> L-Aspartate 4-semialdehyde + H+ + NADPH in the cytoplasm. homoserine dehydrogenase (NADPH) (EC 1.1.1.3), encoded by WP_000746739.1 or HP908_RS03915 or WP_000746739.1 or HP908_RS03915.
- ATP + L-homoserine => ADP + H+ + O-phosphonato-L-homoserine(2-) in the cytoplasm. homoserine kinase (EC 2.7.1.39), encoded by HP908_RS01975 or WP_000261729.1.
- H2O + O-phosphonato-L-homoserine(2-) => phosphate + L-threonine in the cytoplasm. Threonine Synthase (EC 4.2.3.1), encoded by WP_001117328.1 or HP908_RS00515.
- H2O + H+ + O-Carbamoyl-L-serine <=> CO2 + 2 Ammonium + Pyruvate in the cytoplasm. O-carbamoyl-L-serine ammonia-lyase (decarboxylating; pyruvate-forming), encoded by WP_000135996.1.
- 3-Phospho-D-glycerate + NAD+ <=> 3-phosphonatooxypyruvate(3-) + H+ + NADH in the cytoplasm. 3-Phospho-D-glycerateNAD+ 2-oxidoreductase (EC 1.1.1.95), encoded by HP908_RS04905 or HP908_RS00505 or WP_000285086.1.
- 3-phosphonatooxypyruvate(3-) + L-glutamate => 2-Oxoglutarate + O-Phospho-L-serine in the cytoplasm. Phosphoserine Transaminase (EC 2.6.1.52), encoded by HP908_RS03480.
- H2O + O-Phospho-L-serine => phosphate + L-serine in the cytoplasm. Phosphoserine Phosphatase (L-Serine) (EC 3.1.3.3), encoded by HP908_RS03110.
- Hydrogen sulfide + L-serine => L-cysteine + H2O in the cytoplasm. L-Serine hydro-lyase (adding homocysteine), encoded by HP908_RS00560.
- L-serine + 5,6,7,8-Tetrahydrofolate <=> Glycine + H2O + 5,10-Methylenetetrahydrofolate in the cytoplasm. Glycine Hydroxymethyltransferase, Reversible (EC 2.1.2.1), encoded by WP_000323043.1 or HP908_RS00915.